De Novo Triacylglycerol Biosynthesis TG(22:0/18:2(9Z,12Z)/14:1(9Z)) (PW135860)

Organism: Mus musculus
Category: Metabolic
Propagated by homology from PW020685

Description
A triglyceride (TG, triacylglycerol, TAG, or triacylglyceride) is an ester derived from glycerol and three fatty acids. Triglycerides are the main constituents of body fat in humans and other animals, as well as vegetable fat. They are also present in the blood to enable the bidirectional transference of adipose fat and blood glucose from the liver, and are a major component of human skin oils. (Wikipedia) De novo biosynthesis of triglycerides is also known as the phosphatidic acid pathway, and it is mainly associated with the liver and adipose tissue. All membrane-localized enzymes are coloured dark green in the image. First, dihydroxyacetone phosphate (or glycerone phosphate) from glycolysis is used by the cytosolic enzyme glycerol-3-phosphate dehydrogenase [NAD(+)] to synthesize sn-glycerol 3-phosphate. Second, the mitochondrial outer membrane enzyme glycerol-3-phosphate acyltransferase esterifies an acyl-group to the sn-1 position of sn-glycerol 3-phosphate to form 1-acyl-sn-glycerol 3-phosphate (lysophosphatidic acid or LPA). The next three steps are localized to the endoplasmic reticulum membrane. The enzyme 1-acyl-sn-glycerol-3-phosphate acyltransferase converts LPA into phosphatidic acid (1,2-diacyl-sn-glycerol 3-phosphate) by esterifying an acyl-group to the sn-2 position of the glycerol backbone. Next, magnesium-dependent phosphatidate phosphatase catalyzes the conversion of phosphatidic acid into diacylglycerol. Last, the enzyme diacylglycerol O-acyltransferase synthesizes triacylglycerol from diacylglycerol and a fatty acyl-CoA.

Reactions among these elements
1. Dihydroxyacetone phosphate + NADH => Glycerol 3-phosphate + NAD; catalysed by Glycerol-3-phosphate dehydrogenase [NAD(+)], cytoplasmic (Gpd1)
2. Docosanoyl-CoA + Glycerol 3-phosphate => Coenzyme A + LysoPA(22:0/0:0); catalysed by Glycerol-3-phosphate acyltransferase (Gpam)
3. LysoPA(22:0/0:0) + Linoleoyl-CoA => Coenzyme A + PA(22:0/18:2(9Z,12Z)); catalysed by 1-Acyl-sn-glycerol-3-phosphate acyltransferase
4. PA(22:0/18:2(9Z,12Z)) + Water => DG(22:0/18:2(9Z,12Z)/0:0) + Phosphate; catalysed by Phosphatidate phosphatase
5. DG(22:0/18:2(9Z,12Z)/0:0) + Myristoleoyl-CoA => TG(22:0/18:2(9Z,12Z)/14:1(9Z)) + Coenzyme A; catalysed by Diacylglycerol O-acyltransferase

Proteins
Glycerol-3-phosphate dehydrogenase [NAD(+)], cytoplasmic (Gpd1, P13707)

Metabolites
Coenzyme A; DG(22:0/18:2(9Z,12Z)/0:0); Dihydroxyacetone phosphate; Docosanoyl-CoA; Glycerol 3-phosphate; Hydrogen Ion; Linoleoyl-CoA; LysoPA(22:0/0:0); Myristoleoyl-CoA; NAD; NADH; PA(22:0/18:2(9Z,12Z)); Phosphate; TG(22:0/18:2(9Z,12Z)/14:1(9Z)); Water